Purine metabolism in Shewanella baltica (strain OS678)
Subsystem of Path2Models BMID000000142029, a genome-scale metabolic model of Shewanella baltica (strain OS678). It holds 93 reactions and 126 genes.
The model assigns no subsystems; reactions are grouped by the KEGG pathway of their KEGG reaction, so a group may be only a fragment of its pathway. Arrows are two-way because the pipeline did not curate directions.

reaction | equation | compartment | EC | gene rule | PMID
MNXR4545_i: ATP:pyruvate 2-O-phosphotransferase | pyruvate + ATP ⇌ H(+) + ADP + phosphoenolpyruvate | intracellular | 2.7.1.40 | pyk [Sbal678_2176] or ndk [Sbal678_2494] or ppsA [Sbal678_2604] or MetaCyc_GJDB_2231_MONOMER | -
MNXR59149_i: GTP:pyruvate 2-O-phosphotransferase | H(+) + pyruvate + GTP ⇌ H(+) + GDP(2-) + phosphoenolpyruvate | intracellular | 2.7.1.40 | pyk [Sbal678_2176] or ndk [Sbal678_2494] | -
MNXR55888_i: 2'-Deoxyguanosine 5'-diphosphate:oxidized-thioredoxin 2'-oxidoreductase | thioredoxin + GDP(2-) ⇌ thioredoxin disulfide + H2O + dGDP | intracellular | 1.17.4.1 | nrdA [Sbal678_2407] or nrdB [Sbal678_2408] or MetaCyc_GJDB_2468_MONOMER | -
MNXR55214_i: ATP:dGMP phosphotransferase | dGDP + ADP ⇌ ATP + dGMP(2-) | intracellular | 2.7.4.12, 2.7.4.8 | gmk [Sbal678_0367] | -
MNXR3881_i: 2'-Deoxyguanosine 5'-monophosphate phosphohydrolase | H2O + dGMP(2-) ⇌ 2'-deoxyguanosine + phosphate | intracellular | 3.1.3.2, 3.1.3.31, 3.1.3.5, 3.1.3.6, 3.6.1.11 | yfbR [Sbal678_2188] or ushA [Sbal678_2705] or SBAL678_RS39270 [Sbal678_3159] or surE [Sbal678_3281] | -
MNXR4525_i: Deoxyguanosine:orthophosphate ribosyltransferase | guanine + 2-deoxy-alpha-D-ribose 1-phosphate(2-) ⇌ 2'-deoxyguanosine + phosphate | intracellular | 2.4.2.1, 2.4.2.4 | deoD [Sbal678_1877] or deoD [Sbal678_3370] or MetaCyc_GJDB_1924_MONOMER or MetaCyc_GJDB_3476_MONOMER | -
MNXR3905_i: dGTP triphosphohydrolase | H2O + dGTP(3-) ⇌ H(+) + triphosphate(4-) + 2'-deoxyguanosine | intracellular | 3.1.5.1 | SBAL678_RS34305 [Sbal678_2187] or MetaCyc_GJDB_2242_MONOMER | -
MNXR1527_i: ATP:deoxyguanosine 5'-phosphotransferase | H(+) + dGMP(2-) + ADP ⇌ ATP + 2'-deoxyguanosine | intracellular | 2.7.1.113, 2.7.1.74 | yfbR [Sbal678_2188] or ushA [Sbal678_2705] or SBAL678_RS39270 [Sbal678_3159] or surE [Sbal678_3281] | -
MNXR3894_i: 2'-Deoxyguanosine 5'-triphosphate diphosphohydrolase | H2O + dGTP(3-) ⇌ H(+) + diphosphate(3-) + dGMP(2-) | intracellular | 3.5.4.25, 3.6.1.-, 3.6.1.19, 3.6.1.23, 3.6.1.55, 3.6.1.56 | rdgB [Sbal678_3194] | -
MNXR55597_i: 5-phosphoribosylamine:diphosphate phospho-alpha-D-ribosyltransferase (glutamate-amidating) | H2O + L-glutamine zwitterion + 5-phosphoribosyl diphosphate ⇌ diphosphate(3-) + 5-phosphonato-D-ribosylaminium(1-) + L-glutamate | intracellular | 2.4.2.14 | purF [Sbal678_2841] or MetaCyc_GJDB_2921_MONOMER | -
MNXR32727_i: Xanthosine-5'-phosphate:L-glutamine amido-ligase (AMP-forming) | H2O + 5'-xanthylate(2-) + ATP + L-glutamine zwitterion ⇌ 2 H(+) + diphosphate(3-) + GMP(3-) + AMP + L-glutamate | intracellular | 6.3.4.1, 6.3.5.2 | guaA [Sbal678_3147] or SBAL678_RS41660 [Sbal678_3632] or MetaCyc_GJDB_2120_MONOMER or MetaCyc_GJDB_3241_MONOMER or MetaCyc_GJDB_3748_MONOMER | -
MNXR55855_i: 5'-Phosphoribosylformylglycinamide:L-glutamine amido-ligase (ADP-forming) | H2O + ATP + L-glutamine zwitterion + N(2)-formyl-N(1)-(5-phospho-D-ribosyl)glycinamide(2-) ⇌ H(+) + 2-(Formamido)-N1-(5-prime-phosphoribosyl)acetamidine + ADP + L-glutamate + phosphate | intracellular | 6.3.5.3 | purL [Sbal678_3144] or MetaCyc_GJDB_3238_MONOMER | -
MNXR55853_i: 2-(Formamido)-N1-(5-phosphoribosyl)acetamidine cyclo-ligase (ADP-forming) | H(+) + ATP + 2-(Formamido)-N1-(5-prime-phosphoribosyl)acetamidine ⇌ H(+) + 5-amino-1-(5-phosphonato-D-ribosyl)imidazol-3-ium + ADP + phosphate | intracellular | 6.3.3.1 | purM [Sbal678_1813] or MetaCyc_GJDB_1853_MONOMER | -
MNXR590_i: 5-amino-1-(5-phospho-D-ribosyl)imidazole:carbon-dioxide ligase (ADP-forming) | 2 H(+) + 5-carboxylatoamino-1-(5-O-phosphonato-D-ribosyl)imidazole(3-) + ADP + phosphate ⇌ ATP + 5-amino-1-(5-phosphonato-D-ribosyl)imidazol-3-ium + bicarbonate | intracellular | 6.3.4.18 | purK [Sbal678_1165] or MetaCyc_GJDB_1199_MONOMER | -
MNXR592_i: 1-(5-phospho-D-ribosyl)-5-amino-4-imidazolecarboxylate carboxy-lyase | 2 H(+) + 5-amino-1-(5-phosphonato-D-ribosyl)imidazole-4-carboxylate ⇌ CO(2) + 5-amino-1-(5-phosphonato-D-ribosyl)imidazol-3-ium | intracellular | 4.1.1.21 | MetaCyc_GJDB_1149_MONOMER or MetaCyc_GJDB_1199_MONOMER or MetaCyc_GJDB_1200_MONOMER | -
MNXR1064_i: ATP:carbamate phosphotransferase | 2 H(+) + carbamoyl phosphate(2-) + ADP ⇌ CO(2) + NH4(+) + ATP | intracellular | 2.7.2.2 | - | -
MNXR1403_i: Deoxyadenosine aminohydrolase | H(+) + H2O + 2'-deoxyadenosine ⇌ NH4(+) + 2'-deoxyinosine | intracellular | 3.5.4.17, 3.5.4.4 | add [Sbal678_4523] or MetaCyc_GJDB_4657_MONOMER | -
MNXR4527_i: Deoxyinosine:orthophosphate ribosyltransferase | hypoxanthine + 2-deoxy-alpha-D-ribose 1-phosphate(2-) ⇌ phosphate + 2'-deoxyinosine | intracellular | 2.4.2.1, 2.4.2.4 | deoD [Sbal678_1877] or deoD [Sbal678_3370] or MetaCyc_GJDB_1924_MONOMER or MetaCyc_GJDB_3476_MONOMER | -
MNXR466_i: Adenosine aminohydrolase | H(+) + H2O + adenosine ⇌ NH4(+) + inosine | intracellular | 3.5.4.4 | add [Sbal678_4523] or MetaCyc_GJDB_4657_MONOMER | -
MNXR3111_i: ATP:inosine 5'-phosphotransferase | H(+) + IMP(2-) + ADP ⇌ ATP + inosine | intracellular | 2.7.1.73 | SBAL678_RS36670 [Sbal678_2662] or MetaCyc_GJDB_2724_MONOMER | -
MNXR3873_i: Inosine 5'-monophosphate phosphohydrolase | inosine + phosphate ⇌ IMP(2-) + H2O | intracellular | 3.1.3.1, 3.1.3.31, 3.1.3.5 | yfbR [Sbal678_2188] or ushA [Sbal678_2705] or SBAL678_RS39270 [Sbal678_3159] or surE [Sbal678_3281] or MetaCyc_GJDB_2780_MONOMER or MetaCyc_GJDB_3253_MONOMER | -
MNXR54990_i: IMP:L-aspartate ligase (GDP-forming) | H(+) + IMP(2-) + L-aspartate(1-) + GTP ⇌ 2 H(+) + GDP(2-) + N(6)-(1,2-dicarboxylatoethyl)-AMP(4-) + phosphate | intracellular | 6.3.4.4 | SBAL678_RS27120 [Sbal678_0753] or SBAL678_RS40225 [Sbal678_3338] or MetaCyc_GJDB_777_MONOMER or MetaCyc_GJDB_3444_MONOMER | -
MNXR514_i: N6-(1,2-dicarboxyethyl)AMP AMP-lyase (fumarate-forming) | AMP + fumarate(2-) ⇌ N(6)-(1,2-dicarboxylatoethyl)-AMP(4-) | intracellular | 4.3.2.2 | purB [Sbal678_2596] or MetaCyc_GJDB_2657_MONOMER | -
MNXR55568_i: ATP:GMP phosphotransferase | H(+) + GMP(3-) + ATP ⇌ GDP(2-) + ADP | intracellular | 2.7.4.8 | gmk [Sbal678_0367] or MetaCyc_GJDB_384_MONOMER | -
MNXR59154_i: polyribonucleotide:phosphate guanylyltransferase | A 3'-phosphopolynucleotide + phosphate ⇌ GDP(2-) + A 3'-phosphopolynucleotide | intracellular | 2.7.7.8 | pnp [Sbal678_3427] | -
MNXR59152_i: polyribonucleotide:phosphate adenylyltransferase | A 3'-phosphopolynucleotide + phosphate ⇌ A 3'-phosphopolynucleotide + ADP | intracellular | 2.7.7.8 | pnp [Sbal678_3427] | -
MNXR59150_i: ATP:polynucleotide adenylyltransferase | ATP + A 3'-phosphopolynucleotide ⇌ diphosphate(3-) + A 3'-phosphopolynucleotide | intracellular | 2.7.7.19, 2.7.7.48, 2.7.7.6 | rpoB [Sbal678_0198] or rpoC [Sbal678_0199] or SBAL678_RS24510 [Sbal678_0230] or rpoZ [Sbal678_0366] | -
MNXR59156_i: GTP:RNA guanylyltransferase (DNA-directed) | A 3'-phosphopolynucleotide + GTP ⇌ diphosphate(3-) + A 3'-phosphopolynucleotide | intracellular | 2.7.7.48, 2.7.7.6 | rpoB [Sbal678_0198] or rpoC [Sbal678_0199] or SBAL678_RS24510 [Sbal678_0230] or rpoZ [Sbal678_0366] | -
MNXR485_i: ATP diphosphate-lyase (cyclizing; 3',5'-cyclic-AMP-forming) | ATP ⇌ diphosphate(3-) + 3',5'-cyclic AMP(1-) | intracellular | 4.6.1.1 | cyaB [Sbal678_0935] or SBAL678_RS44120 [Sbal678_4126] or MetaCyc_GJDB_963_MONOMER or MetaCyc_GJDB_971_MONOMER or MetaCyc_GJDB_1324_MONOMER or MetaCyc_GJDB_4251_MONOMER | -
MNXR14582_i: Deoxyadenosine 5'-triphosphate:DNA deoxynucleotidyltransferase (DNA-directed) | diphosphate(3-) + DNA ⇌ dATP + DNA | intracellular | 2.7.7.7 | dnaN [Sbal678_0002] or dnaE [Sbal678_1532] or dnaQ [Sbal678_2064] or SBAL678_RS35685 [Sbal678_2460] or holB [Sbal678_2574] or dnaX [Sbal678_2694] or SBAL678_RS37210 [Sbal678_2755] or SBAL678_RS39845 [Sbal678_3270] or holA [Sbal678_3464] or polA [Sbal678_4514] | -
MNXR4645_i: 2'-Deoxyadenosine 5'-triphosphate:oxydized-thioredoxin 2'-oxidoreductase | thioredoxin + ATP ⇌ thioredoxin disulfide + H2O + dATP | intracellular | 1.17.4.2 | nrdD [Sbal678_1725] | -
MNXR55765_i: ATP:dADP phosphotransferase | ATP + dADP ⇌ dATP + ADP | intracellular | 2.7.4.6 | ndk [Sbal678_2494] or pyk [Sbal678_2176] or MetaCyc_GJDB_2555_MONOMER | -
MNXR59224_i: dATP:pyruvate 2-O-phosphotransferase | pyruvate + dATP ⇌ H(+) + dADP + phosphoenolpyruvate | intracellular | 2.7.1.40 | pyk [Sbal678_2176] or ndk [Sbal678_2494] | -
MNXR55886_i: 2'-Deoxyadenosine 5'-diphosphate:oxidized-thioredoxin 2'-oxidoreductase | thioredoxin + ADP ⇌ thioredoxin disulfide + H2O + dADP | intracellular | 1.17.4.1 | nrdA [Sbal678_2407] or nrdB [Sbal678_2408] or MetaCyc_GJDB_2469_MONOMER | -
MNXR55198_i: ATP:dAMP phosphotransferase | dADP + ADP ⇌ ATP + dAMP | intracellular | 2.7.4.11, 2.7.4.3 | adk [Sbal678_2664] | -
MNXR3879_i: 2'-Deoxyadenosine 5'-monophosphate phosphohydrolase | H2O + dAMP ⇌ 2'-deoxyadenosine + phosphate | intracellular | 3.1.3.5 | yfbR [Sbal678_2188] or ushA [Sbal678_2705] or SBAL678_RS39270 [Sbal678_3159] or surE [Sbal678_3281] | -
MNXR4523_i: Deoxyadenosine:orthophosphate ribosyltransferase | adenine + 2-deoxy-alpha-D-ribose 1-phosphate(2-) ⇌ 2'-deoxyadenosine + phosphate | intracellular | 2.4.2.1, 2.4.2.4 | deoD [Sbal678_1877] or deoD [Sbal678_3370] or MetaCyc_GJDB_1924_MONOMER or MetaCyc_GJDB_3476_MONOMER | -
MNXR1405_i: ATP:deoxyadenosine 5'-phosphotransferase | H(+) + dAMP + ADP ⇌ ATP + 2'-deoxyadenosine | intracellular | 2.7.1.74, 2.7.1.76 | yfbR [Sbal678_2188] or ushA [Sbal678_2705] or SBAL678_RS39270 [Sbal678_3159] or surE [Sbal678_3281] | -
MNXR4647_i: 2'-Deoxyguanosine 5'-triphosphate:oxydized-thioredoxin 2'-oxidoreductase | thioredoxin + GTP ⇌ thioredoxin disulfide + H2O + dGTP(3-) | intracellular | 1.17.4.2 | nrdD [Sbal678_1725] | -
MNXR55762_i: ATP:dGDP phosphotransferase | H(+) + ATP + dGDP ⇌ dGTP(3-) + ADP | intracellular | 2.7.4.6 | ndk [Sbal678_2494] or pyk [Sbal678_2176] or MetaCyc_GJDB_2555_MONOMER | -
MNXR14583_i: Deoxyguanosine 5'-triphosphate:DNA deoxynucleotidyltransferase (DNA-directed) | diphosphate(3-) + DNA ⇌ dGTP(3-) + DNA | intracellular | 2.7.7.7 | dnaN [Sbal678_0002] or dnaE [Sbal678_1532] or dnaQ [Sbal678_2064] or SBAL678_RS35685 [Sbal678_2460] or holB [Sbal678_2574] or dnaX [Sbal678_2694] or SBAL678_RS37210 [Sbal678_2755] or SBAL678_RS39845 [Sbal678_3270] or holA [Sbal678_3464] or polA [Sbal678_4514] | -
MNXR59293_i: dGTP:pyruvate 2-O-phosphotransferase | pyruvate + dGTP(3-) ⇌ H(+) + dGDP + phosphoenolpyruvate | intracellular | 2.7.1.40 | pyk [Sbal678_2176] or ndk [Sbal678_2494] | -
MNXR54984_i: AMP:diphosphate phospho-D-ribosyltransferase | adenine + 5-phosphoribosyl diphosphate ⇌ diphosphate(3-) + AMP | intracellular | 2.4.2.7, 2.4.2.8 | apt [Sbal678_2695] or MetaCyc_GJDB_2770_MONOMER | -
MNXR2788_i: Xanthosine-5'-phosphate:ammonia ligase (AMP-forming) | 2 H(+) + diphosphate(3-) + GMP(3-) + AMP ⇌ NH4(+) + 5'-xanthylate(2-) + ATP | intracellular | 6.3.4.1, 6.3.5.2 | guaA [Sbal678_3147] or SBAL678_RS41660 [Sbal678_3632] or MetaCyc_GJDB_3241_MONOMER | -
MNXR3100_i: IMP:NAD+ oxidoreductase | H(+) + NADH(2-) + 5'-xanthylate(2-) ⇌ IMP(2-) + H2O + NAD(+) | intracellular | 1.1.1.205 | guaB [Sbal678_3148] or MetaCyc_GJDB_3242_MONOMER | -
MNXR55640_i: IMP:diphosphate phospho-D-ribosyltransferase | hypoxanthine + 5-phosphoribosyl diphosphate ⇌ diphosphate(3-) + IMP(2-) | intracellular | 2.4.2.8 | hpt [Sbal678_3740] or MetaCyc_GJDB_3922_MONOMER or MetaCyc_GJDB_3856_MONOMER | -
MNXR3904_i: Inosine 5'-triphosphate pyrophosphohydrolase | H2O + ITP(3-) ⇌ H(+) + diphosphate(3-) + IMP(2-) | intracellular | 3.6.1.-, 3.6.1.19, 3.6.1.8 | mazG [Sbal678_3288] or rdgB [Sbal678_3194] | -
MNXR3099_i: IMP 1,2-hydrolase (decyclizing) | IMP(2-) + H2O ⇌ 5-formamido-1-(5-phospho-D-ribosyl)imidazole-4-carboxamide(2-) | intracellular | 2.1.2.3, 3.5.4.10 | purH [Sbal678_4069] or MetaCyc_GJDB_4190_MONOMER | -
MNXR588_i: 10-Formyltetrahydrofolate:5'-phosphoribosyl-5-amino-4-imidazolecarboxamide formyltransferase | 10-formyltetrahydrofolate(2-) + 5-amino-1-(5-phospho-D-ribosyl)imidazole-4-carboxamide(2-) ⇌ 5-formamido-1-(5-phospho-D-ribosyl)imidazole-4-carboxamide(2-) + (6S)-5,6,7,8-tetrahydrofolate | intracellular | 2.1.2.3 | purH [Sbal678_4069] or purT [Sbal678_1121] or purN [Sbal678_1812] or SBAL678_RS43295 [Sbal678_3961] or MetaCyc_GJDB_4190_MONOMER | -
MNXR589_i: 5-formaminoimidazole-4-carboxamide-1-beta-D-ribofuranosyl 5'-monophosphate synthetase | ATP + 5-amino-1-(5-phospho-D-ribosyl)imidazole-4-carboxamide(2-) + formate ⇌ 5-formamido-1-(5-phospho-D-ribosyl)imidazole-4-carboxamide(2-) + ADP + phosphate | intracellular | 6.3.4.- | purH [Sbal678_4069] | -
MNXR2551_i: 10-Formyltetrahydrofolate:5'-phosphoribosylglycinamide formyltransferase | H(+) + N(2)-formyl-N(1)-(5-phospho-D-ribosyl)glycinamide(2-) + (6S)-5,6,7,8-tetrahydrofolate ⇌ 10-formyltetrahydrofolate(2-) + N(1)-(5-phospho-D-ribosyl)glycinamide(1-) | intracellular | 2.1.2.2 | purT [Sbal678_1121] or purN [Sbal678_1812] or SBAL678_RS43295 [Sbal678_3961] or purH [Sbal678_4069] or MetaCyc_GJDB_1852_MONOMER | -
MNXR4421_i: 5-Phospho-D-ribosylamine:glycine ligase (ADP-forming) | H(+) + N(1)-(5-phospho-D-ribosyl)glycinamide(1-) + ADP + phosphate ⇌ glycine + ATP + 5-phosphonato-D-ribosylaminium(1-) | intracellular | 6.3.4.13 | purD [Sbal678_4070] or MetaCyc_GJDB_4191_MONOMER | -
MNXR56494_i: 5'-Inosinate phosphoribohydrolase | hypoxanthine + D-ribose 5-phosphate ⇌ IMP(2-) + H2O | intracellular | 3.2.2.12 | hpt [Sbal678_3740] | -
MNXR56050_i: XMP:pyrophosphate phosphoribosyltransferase | 9H-xanthine + 5-phosphoribosyl diphosphate ⇌ diphosphate(3-) + 5'-xanthylate(2-) | intracellular | 2.4.2.22, 2.4.2.8 | hpt [Sbal678_3740] | -
MNXR55611_i: GMP:diphosphate 5-phospho-alpha-D-ribosyltransferase | guanine + 5-phosphoribosyl diphosphate ⇌ diphosphate(3-) + GMP(3-) | intracellular | 2.4.2.22, 2.4.2.7, 2.4.2.8 | hpt [Sbal678_3740] or apt [Sbal678_2695] or MetaCyc_GJDB_3922_MONOMER or MetaCyc_GJDB_3856_MONOMER | -
MNXR3882_i: Guanosine 5'-monophosphate phosphohydrolase | guanosine + phosphate ⇌ GMP(3-) + H2O | intracellular | 3.1.3.1, 3.1.3.2, 3.1.3.25, 3.1.3.31, 3.1.3.5, 3.1.3.6, 3.6.1.11 | yfbR [Sbal678_2188] or ushA [Sbal678_2705] or SBAL678_RS39270 [Sbal678_3159] or surE [Sbal678_3281] or MetaCyc_GJDB_2780_MONOMER or MetaCyc_GJDB_3253_MONOMER | -
MNXR2817_i: ATP:guanosine 5'-phosphotransferase | H(+) + GMP(3-) + ADP ⇌ ATP + guanosine | intracellular | 2.7.1.73 | SBAL678_RS36670 [Sbal678_2662] or MetaCyc_GJDB_2724_MONOMER | -
MNXR4524_i: guanosine:phosphate alpha-D-ribosyltransferase | guanine + alpha-D-ribose 1-phosphate(2-) ⇌ guanosine + phosphate | intracellular | 2.4.2.1, 2.4.2.15 | deoD [Sbal678_1877] or deoD [Sbal678_3370] or MetaCyc_GJDB_3331_MONOMER | -
MNXR3897_i: GTP diphosphohydrolase (diphosphate-forming) | H2O + GTP ⇌ H(+) + diphosphate(3-) + GMP(3-) | intracellular | 3.5.4.25, 3.6.1.19, 3.6.1.55, 3.6.1.8, 3.6.1.9 | mazG [Sbal678_3288] or rdgB [Sbal678_3194] | -
MNXR4764_i: ATP:sulfate adenylyltransferase | H(+) + ATP + sulfate ⇌ diphosphate(3-) + adenosine 5'-phosphosulfate | intracellular | 2.7.7.4 | cysD [Sbal678_0989] or cysN [Sbal678_0990] or MetaCyc_GJDB_1017_MONOMER or MetaCyc_GJDB_1018_MONOMER | -
MNXR513_i: ATP:adenylylsulfate 3'-phosphotransferase | H(+) + 3'-phosphoadenosine-5'-phosphosulfate + ADP ⇌ adenosine 5'-phosphosulfate + ATP | intracellular | 2.7.1.25 | cysC [Sbal678_0992] or cysQ [Sbal678_0177] or cysQ [Sbal678_1541] or MetaCyc_GJDB_1020_MONOMER | -
MNXR3896_i: XTP pyrophosphohydrolase | H(+) + diphosphate(3-) + 5'-xanthylate(2-) ⇌ XTP(3-) + H2O | intracellular | 3.6.1.-, 3.6.1.19 | rdgB [Sbal678_3194] | -
MNXR3901_i: ATP diphosphohydrolase (diphosphate-forming) | H2O + ATP ⇌ H(+) + diphosphate(3-) + AMP | intracellular | 3.6.1.8, 6.5.1.1, 6.5.1.3 | mazG [Sbal678_3288] | -
MNXR55792_i: 2'-Deoxyinosine-5'-triphosphate pyrophosphohydrolase | dITP + H2O ⇌ H(+) + diphosphate(3-) + dIMP | intracellular | 3.6.1.-, 3.6.1.19 | rdgB [Sbal678_3194] | -
MNXR2843_i: GTP diphosphate-lyase (cyclizing; 3',5'-cyclic-GMP-forming) | diphosphate(3-) + 3',5'-cyclic GMP(1-) ⇌ GTP | intracellular | 4.6.1.1, 4.6.1.2 | cyaB [Sbal678_0935] or SBAL678_RS44120 [Sbal678_4126] | -
MNXR54985_i: 1-(5'-Phosphoribosyl)-5-amino-4-imidazolecarboxamide:pyrophosphate phosphoribosyltransferase | 5-phosphoribosyl diphosphate + 5-amino-4-imidazolecarboxyamide ⇌ diphosphate(3-) + 5-amino-1-(5-phospho-D-ribosyl)imidazole-4-carboxamide(2-) | intracellular | 2.4.2.7 | apt [Sbal678_2695] | -
MNXR515_i: 1-(5'-Phosphoribosyl)-5-amino-4-(N-succinocarboxamide)-imidazole AMP-lyase | (2S)-2-[5-amino-1-(5-O-phosphonato-beta-D-ribosyl)imidazole-4-carboxamido]succinate ⇌ 5-amino-1-(5-phospho-D-ribosyl)imidazole-4-carboxamide(2-) + fumarate(2-) | intracellular | 4.3.2.2 | purB [Sbal678_2596] or MetaCyc_GJDB_2657_MONOMER | -
MNXR55843_i: guanosine-3',5'-bis(diphosphate) 3'-diphosphohydrolase | H(+) + guanosine 3',5'-bis(diphosphate) + H2O ⇌ diphosphate(3-) + GDP(2-) | intracellular | 3.1.7.2 | MetaCyc_GJDB_382_MONOMER | -
MNXR55757_i: ATP:GDP phosphotransferase | H(+) + GTP + ADP ⇌ ATP + GDP(2-) | intracellular | 2.7.4.6, 2.7.4.8 | ndk [Sbal678_2494] or pyk [Sbal678_2176] or MetaCyc_GJDB_2555_MONOMER | -
MNXR55786_i: GTP phosphohydrolase | H(+) + H2O + GTP ⇌ H(+) + GDP(2-) + phosphate | intracellular | 3.6.1.15, 3.6.1.3, 3.6.1.5, 3.6.5.-, 3.6.5.1, 3.6.5.2, 3.6.5.3, 3.6.5.4, 3.6.5.5, 3.6.5.6, 3.6.5.n1 | MetaCyc_GJDB_3244_MONOMER or MetaCyc_GJDB_4052_MONOMER | -
MNXR3872_i: Xanthosine 5'-phosphate phosphohydrolase | H2O + 5'-xanthylate(2-) ⇌ xanthosine + phosphate | intracellular | 3.1.3.5 | yfbR [Sbal678_2188] or ushA [Sbal678_2705] or SBAL678_RS39270 [Sbal678_3159] or surE [Sbal678_3281] or MetaCyc_GJDB_2780_MONOMER or MetaCyc_GJDB_3253_MONOMER | -
MNXR4528_i: Xanthosine:orthophosphate ribosyltransferase | 9H-xanthine + alpha-D-ribose 1-phosphate(2-) ⇌ xanthosine + phosphate | intracellular | 2.4.2.-, 2.4.2.1 | deoD [Sbal678_1877] or deoD [Sbal678_3370] or xapA [Sbal678_3233] or MetaCyc_GJDB_1924_MONOMER or MetaCyc_GJDB_3331_MONOMER or MetaCyc_GJDB_3476_MONOMER | -
MNXR3054_i: hypoxanthine:NAD+ oxidoreductase | H2O + hypoxanthine + NAD(+) ⇌ H(+) + NADH(2-) + 9H-xanthine | intracellular | 1.1.1.204, 1.17.1.4 | - | -
MNXR4526_i: inosine:phosphate alpha-D-ribosyltransferase | hypoxanthine + alpha-D-ribose 1-phosphate(2-) ⇌ inosine + phosphate | intracellular | 2.4.2.1, 2.4.2.15, 2.4.2.44 | deoD [Sbal678_1877] or deoD [Sbal678_3370] or MetaCyc_GJDB_1924_MONOMER or MetaCyc_GJDB_3476_MONOMER | -
MNXR55861_i: ATP:D-ribose-5-phosphate diphosphotransferase | H(+) + AMP + 5-phosphoribosyl diphosphate ⇌ ATP + D-ribose 5-phosphate | intracellular | 2.7.6.1 | SBAL678_RS42340 [Sbal678_3769] or MetaCyc_GJDB_3885_MONOMER | -
MNXR55844_i: D-Ribose 1,5-phosphomutase | alpha-D-ribose 1-phosphate(2-) ⇌ D-ribose 5-phosphate | intracellular | 5.4.2.2, 5.4.2.7 | SBAL678_RS40390 [Sbal678_3371] or pgm [Sbal678_2199] or MetaCyc_GJDB_3477_MONOMER | -
MNXR54983_i: ADP-ribose ribophosphohydrolase | H2O + ADP-D-ribose ⇌ 2 H(+) + AMP + D-ribose 5-phosphate | intracellular | 3.6.1.-, 3.6.1.13, 3.6.1.21, 3.6.1.53 | nudF [Sbal678_0837] or nudE [Sbal678_0176] or MetaCyc_GJDB_861_MONOMER | -
MNXR4425_i: 1-(5-Phosphoribosyl)-5-amino-4-carboxyimidazole:L-aspartate ligase (ADP-forming) | H(+) + (2S)-2-[5-amino-1-(5-O-phosphonato-beta-D-ribosyl)imidazole-4-carboxamido]succinate + ADP + phosphate ⇌ ATP + L-aspartate(1-) + 5-amino-1-(5-phosphonato-D-ribosyl)imidazole-4-carboxylate | intracellular | 6.3.2.6 | SBAL678_RS26190 [Sbal678_0559] or MetaCyc_GJDB_583_MONOMER | -
MNXR591_i: 5-carboxyamino-1-(5-phospho-D-ribosyl)imidazole carboxymutase | 5-amino-1-(5-phosphonato-D-ribosyl)imidazole-4-carboxylate ⇌ 5-carboxylatoamino-1-(5-O-phosphonato-D-ribosyl)imidazole(3-) | intracellular | 5.4.99.18 | purE [Sbal678_1166] or MetaCyc_GJDB_1200_MONOMER | -
MNXR883_i: ATP:ADP phosphatransferase | ATP + ADP ⇌ ATP + ADP | intracellular | 2.4.2.12, 2.7.4.6, 3.6.4.10 | ndk [Sbal678_2494] or pyk [Sbal678_2176] | -
MNXR479_i: ATP:AMP phosphotransferase | AMP + ATP ⇌ 2 ADP | intracellular | 2.7.4.3 | adk [Sbal678_2664] or MetaCyc_GJDB_2726_MONOMER | -
MNXR55766_i: ATP:IDP phosphotransferase | H(+) + ATP + IDP ⇌ ITP(3-) + ADP | intracellular | 2.7.4.6 | ndk [Sbal678_2494] | -
MNXR55609_i: guanosine 3'-diphosphate 5'-triphosphate 5'-phosphohydrolase | 2 H(+) + guanosine 3',5'-bis(diphosphate) + phosphate ⇌ H(+) + guanosine 3'-diphosphate 5'-triphosphate + H2O | intracellular | 3.6.1.11, 3.6.1.40 | ppx [Sbal678_1908] or SBAL678_RS43995 [Sbal678_4101] or MetaCyc_GJDB_1955_MONOMER or MetaCyc_GJDB_4226_MONOMER | -
MNXR55610_i: ATP:GTP 3'-diphosphotransferase | H(+) + AMP + guanosine 3'-diphosphate 5'-triphosphate ⇌ ATP + GTP | intracellular | 2.7.6.5 | spoT [Sbal678_0365] or relA [Sbal678_3296] or MetaCyc_GJDB_382_MONOMER or MetaCyc_GJDB_3402_MONOMER | -
MNXR734_i: P1,P4-bis(5'-adenosyl)-tetraphosphate nucleotidebisphosphohydrolase | 2 H(+) + 2 ADP ⇌ P(1),P(4)-bis(5'-adenosyl) tetraphosphate(4-) + H2O | intracellular | 3.6.1.41 | SBAL678_RS28855 [Sbal678_1104] or MetaCyc_GJDB_1132_MONOMER | -
MNXR37_i: 2',3'-Cyclic GMP 3'-nucleotidohydrolase | H2O + 2',3'-cyclic GMP ⇌ H(+) + 3'-GMP | intracellular | 3.1.4.16 | SBAL678_RS37155 [Sbal678_2749] | -
MNXR36_i: 2',3'-Cyclic AMP 3'-nucleotidohydrolase | H2O + 2',3'-cyclic AMP ⇌ H(+) + 3'-AMP | intracellular | 3.1.4.16 | SBAL678_RS37155 [Sbal678_2749] | -
MNXR892_i: ATP phosphohydrolase | H2O + ATP ⇌ H(+) + ADP + phosphate | intracellular | 3.6.3.6 | mazG [Sbal678_3288] or MetaCyc_GJDB_711_MONOMER or MetaCyc_GJDB_2149_MONOMER or MetaCyc_GJDB_2946_MONOMER or MetaCyc_GJDB_4166_MONOMER or MetaCyc_GJDB_3547_MONOMER | -
MNXR55758_i: ATP:dIDP phosphotransferase | dIDP + ATP ⇌ dITP + ADP | intracellular | 2.7.4.6 | ndk [Sbal678_2494] | -
MNXR486_i: ATP:adenosine 5'-phosphotransferase | H(+) + AMP + ADP ⇌ adenosine + ATP | intracellular | 2.7.1.20, 2.7.1.74 | yfbR [Sbal678_2188] or ushA [Sbal678_2705] or SBAL678_RS39270 [Sbal678_3159] or surE [Sbal678_3281] | -
MNXR3880_i: Adenosine 5'-monophosphate phosphohydrolase | adenosine + phosphate ⇌ AMP + H2O | intracellular | 3.1.3.1, 3.1.3.2, 3.1.3.31, 3.1.3.5, 3.1.3.6, 3.6.1.11, 3.6.1.5, 3.6.1.9 | yfbR [Sbal678_2188] or ushA [Sbal678_2705] or SBAL678_RS39270 [Sbal678_3159] or surE [Sbal678_3281] or MetaCyc_GJDB_2780_MONOMER or MetaCyc_GJDB_3253_MONOMER | -
MNXR4522_i: Adenosine:phosphate alpha-D-ribosyltransferase | adenosine + phosphate ⇌ adenine + alpha-D-ribose 1-phosphate(2-) | intracellular | 2.4.2.1, 2.4.2.28 | deoD [Sbal678_1877] or deoD [Sbal678_3370] or MetaCyc_GJDB_1924_MONOMER or MetaCyc_GJDB_3476_MONOMER | -
MNXR56080_i: Adenosine ribohydrolase | H2O + adenosine ⇌ adenine + beta-D-ribose | intracellular | 3.2.2.1, 3.2.2.7, 3.2.2.8 | deoD [Sbal678_1877] or deoD [Sbal678_3370] | -

Genes: pyk, ndk, ppsA, MetaCyc_GJDB_2231_MONOMER, SBAL678_RS42340, MetaCyc_GJDB_3885_MONOMER, SBAL678_RS40390, pgm, MetaCyc_GJDB_3477_MONOMER, nrdA, nrdB, MetaCyc_GJDB_2468_MONOMER, purF, MetaCyc_GJDB_2921_MONOMER, purD, MetaCyc_GJDB_4191_MONOMER, purT, purN, SBAL678_RS43295, purH, MetaCyc_GJDB_1852_MONOMER, purM, MetaCyc_GJDB_1853_MONOMER, MetaCyc_GJDB_4190_MONOMER, purB, MetaCyc_GJDB_2657_MONOMER, SBAL678_RS26190, MetaCyc_GJDB_583_MONOMER, pnp, cyaB, SBAL678_RS44120, MetaCyc_GJDB_963_MONOMER, MetaCyc_GJDB_971_MONOMER, MetaCyc_GJDB_1324_MONOMER, MetaCyc_GJDB_4251_MONOMER, rpoB, rpoC, SBAL678_RS24510, rpoZ, nrdD, dnaN, dnaE, dnaQ, SBAL678_RS35685, holB, dnaX, SBAL678_RS37210, SBAL678_RS39845, holA, polA, MetaCyc_GJDB_2555_MONOMER, MetaCyc_GJDB_2469_MONOMER, adk, MetaCyc_GJDB_2726_MONOMER, SBAL678_RS27120, SBAL678_RS40225, MetaCyc_GJDB_777_MONOMER, MetaCyc_GJDB_3444_MONOMER, yfbR, ushA, SBAL678_RS39270, surE, MetaCyc_GJDB_2780_MONOMER, MetaCyc_GJDB_3253_MONOMER, apt, MetaCyc_GJDB_2770_MONOMER, add, MetaCyc_GJDB_4657_MONOMER, deoD, MetaCyc_GJDB_1924_MONOMER, MetaCyc_GJDB_3476_MONOMER, xapA, MetaCyc_GJDB_3331_MONOMER, SBAL678_RS36670, MetaCyc_GJDB_2724_MONOMER, guaB, MetaCyc_GJDB_3242_MONOMER, guaA, SBAL678_RS41660, MetaCyc_GJDB_3241_MONOMER, MetaCyc_GJDB_2120_MONOMER, MetaCyc_GJDB_3748_MONOMER, hpt, MetaCyc_GJDB_3922_MONOMER, MetaCyc_GJDB_3856_MONOMER, gmk, MetaCyc_GJDB_384_MONOMER, ppx, SBAL678_RS43995, MetaCyc_GJDB_1955_MONOMER, MetaCyc_GJDB_4226_MONOMER, spoT, relA, MetaCyc_GJDB_382_MONOMER, MetaCyc_GJDB_3402_MONOMER, SBAL678_RS28855, MetaCyc_GJDB_1132_MONOMER, cysD, cysN, MetaCyc_GJDB_1017_MONOMER, MetaCyc_GJDB_1018_MONOMER, cysC, cysQ, MetaCyc_GJDB_1020_MONOMER, purL, MetaCyc_GJDB_3238_MONOMER, mazG, rdgB, SBAL678_RS37155, SBAL678_RS34305, MetaCyc_GJDB_2242_MONOMER, MetaCyc_GJDB_711_MONOMER, MetaCyc_GJDB_2149_MONOMER, MetaCyc_GJDB_2946_MONOMER, MetaCyc_GJDB_4166_MONOMER, MetaCyc_GJDB_3547_MONOMER, nudF, nudE, MetaCyc_GJDB_861_MONOMER, purK, MetaCyc_GJDB_1199_MONOMER, purE, MetaCyc_GJDB_1200_MONOMER, MetaCyc_GJDB_1149_MONOMER, MetaCyc_GJDB_3244_MONOMER, MetaCyc_GJDB_4052_MONOMER